Cecum.out.p_ctg.gfa.seq.fa.len.circular.fa.152 (ParkinsonLab/ChickenGIT_modeling): chitin degradation II (Vibrio)
Organism: an organism or community that the file does not name
8 reactions and 1 gene.

- H2O + Chitobiose -> 2 N-Acetyl-D-glucosamine in the cytosol. chitobiose N-acetylglucosaminohydrolase (EC 3.2.1.52, 3.2.1.29, 3.2.1.30), encoded by Cecum_out_p_ctg_gfa_seq_fa_len_circular__1517502_1515772. KEGG R00022, R06141; MetaNetX MNXR95628.
- H2O + GA2 -> N-Acetyl-D-chondrosamine + LacCer in the cytosol. beta-D-Galactosyl-1,4-beta-D-glucosylceramide N-acetylhexosaminohydrolase (EC 3.2.1.52, 3.2.1.29, 3.2.1.30), encoded by Cecum_out_p_ctg_gfa_seq_fa_len_circular__1517502_1515772. KEGG R03492, R06001; MetaNetX MNXR108207.
- H2O + Globoside -> N-Acetyl-D-chondrosamine + Trihexosylceramide in the cytosol. Trihexosylceramide N-acetylhexosaminohydrolase (EC 3.2.1.52, 3.2.1.29, 3.2.1.30), encoded by Cecum_out_p_ctg_gfa_seq_fa_len_circular__1517502_1515772. KEGG R04184, R05963; MetaNetX MNXR108717.
- H2O + GM2 -> N-Acetyl-D-chondrosamine + GM3 in the cytosol. N-Acetyl-D-galactosaminyl-(N-acetylneuraminyl)-D-galactosyl-D- glucosylceramide N-acetylhexosaminohydrolase (EC 3.2.1.52, 3.2.1.29, 3.2.1.30), encoded by Cecum_out_p_ctg_gfa_seq_fa_len_circular__1517502_1515772. KEGG R04586, R06004; MetaNetX MNXR108983.
- H2O + Chitobiose -> 2 N-Acetyl-beta-D-glucosamine in the cytosol. chitobiose N-acetylglucosaminohydrolase (EC 3.2.1.52, 3.2.1.29, 3.2.1.30), encoded by Cecum_out_p_ctg_gfa_seq_fa_len_circular__1517502_1515772.
- H2O + GA2 -> LacCer + N-Acetyl-beta-D-galactosamine in the cytosol. beta-D-Galactosyl-1,4-beta-D-glucosylceramide N-acetylhexosaminohydrolase (EC 3.2.1.52, 3.2.1.29, 3.2.1.30), encoded by Cecum_out_p_ctg_gfa_seq_fa_len_circular__1517502_1515772.
- H2O + Globoside -> Trihexosylceramide + N-Acetyl-beta-D-galactosamine in the cytosol. Trihexosylceramide N-acetylhexosaminohydrolase (EC 3.2.1.52, 3.2.1.29, 3.2.1.30), encoded by Cecum_out_p_ctg_gfa_seq_fa_len_circular__1517502_1515772.
- H2O + GM2 -> GM3 + N-Acetyl-beta-D-galactosamine in the cytosol. N-Acetyl-D-galactosaminyl-(N-acetylneuraminyl)-D-galactosyl-D- glucosylceramide N-acetylhexosaminohydrolase (EC 3.2.1.52, 3.2.1.29, 3.2.1.30), encoded by Cecum_out_p_ctg_gfa_seq_fa_len_circular__1517502_1515772.